Cardiolipin Biosynthesis CL(a-15:0/18:2(9Z,11Z)/i-21:0/a-25:0) (SMP0242062)

Organism: Homo sapiens
Category: Metabolite Pathway / Metabolic

Reactions among these elements:
1. Dihydroxyacetone phosphate + NADH => Glycerol 3-phosphate + NAD; catalysed by Glycerol-3-phosphate dehydrogenase [NAD(+)], cytoplasmic (GPD1)

Proteins:
Glycerol-3-phosphate dehydrogenase [NAD(+)], cytoplasmic (GPD1, P21695); 1-Acyl-sn-glycerol-3-phosphate acyltransferase epsilon (AGPAT5, Q9NUQ2); Phosphatidate cytidylyltransferase 2 (CDS2, O95674); CDP-diacylglycerol--glycerol-3-phosphate 3-phosphatidyltransferase, mitochondrial (PGS1, Q32NB8); Phosphatidylglycerophosphatase and protein-tyrosine phosphatase 1 (PTPMT1, Q8WUK0); Cardiolipin synthase (CRLS1, Q9UJA2); Glycerol-3-phosphate acyltransferase

Genes in the diagram:
GPAM

Metabolites:
(9Z,11Z)-Octadecadienoyl-CoA; Anteisopentadecanoyl-CoA; CDP-DG(a-15:0/18:2(9Z,11Z)); CDP-DG(i-21:0/a-25:0); Coenzyme A; Cytidine monophosphate; Cytidine triphosphate; Dihydroxyacetone phosphate; Glycerol 3-phosphate; Hydrogen Ion; NAD; NADH; PG(16:0/16:0); Phosphate; Pyrophosphate; Water

Summary:
Cardiolipin (CL) is an important component of the inner mitochondrial membrane where it constitutes about 20% of the total lipid composition. It is essential for the optimal function of numerous enzymes that are involved in mitochondrial energy metabolism (Wikipedia). Cardiolipin biosynthesis occurs mainly in the mitochondria, but there also exists an alternative synthesis route for CDP-diacylglycerol that takes place in the endoplasmic reticulum. This second route may supplement this pathway. All membrane-localized enzymes are coloured dark green in the image. First, dihydroxyacetone phosphate (or glycerone phosphate) from glycolysis is used by the cytosolic enzyme glycerol-3-phosphate dehydrogenase [NAD(+)] to synthesize sn-glycerol 3-phosphate. Second, the mitochondrial outer membrane enzyme glycerol-3-phosphate acyltransferase esterifies an acyl-group to the sn-1 position of sn-glycerol 3-phosphate to form 1-acyl-sn-glycerol 3-phosphate (lysophosphatidic acid or LPA). Third, the enzyme 1-acyl-sn-glycerol-3-phosphate acyltransferase converts LPA into phosphatidic acid (PA or 1,2-diacyl-sn-glycerol 3-phosphate) by esterifying an acyl-group to the sn-2 position of the glycerol backbone. PA is then transferred to the inner mitochondrial membrane to continue cardiolipin synthesis. Fourth, magnesium-dependent phosphatidate cytidylyltransferase catalyzes the conversion of PA into CDP-diacylglycerol. Fifth, CDP-diacylglycerol--glycerol-3-phosphate 3-phosphatidyltransferase synthesizes phosphatidylglycerophosphate (PGP). Sixth, phosphatidylglycerophosphatase and protein-tyrosine phosphatase dephosphorylates PGP to form phosphatidylglycerol (PG). Last, cardiolipin synthase catalyzes the synthesis of cardiolipin by transferring a phosphatidyl group from a second CDP-diacylglycerol to PG. It requires a divalent metal cation cofactor.

References:
PMID 16678169, PMID 21173190, PMID 22409430, PMID 18238778, PMID 16460752, PMID 24549054, PMID 7772607, PMID 14702039, PMID 17974005